Fatty acid biosynthesis in an organism or community that the file does not name
Subsystem of PST_model (zhaoxin1010/zhaoxin), a genome-scale metabolic model of an organism or community that the file does not name. It holds 31 reactions.
The model file names no subsystems; reactions are grouped by the subsystem or pathway that their identifiers have in BiGG, VMH, KEGG or MetaCyc, so a group may be only a fragment of its pathway.

- R_3_Hydroxyoctanoyl_acyl_carrier_protein → 2E_Octenoyl_acp + H2O in the cytosol. (3R)-3-Hydroxybutanoyl-[acyl-carrier-protein] hydro-lyase (EC 2.3.1.85, 2.3.1.86, 4.2.1.58), no gene assigned.
- 2E_Octenoyl_acp + H + NADH → NAD + Octanoyl_ACP in the cytosol. Octanoyl-[acyl-carrier protein]:malonyl-CoA (EC 1.3.1.9, 2.3.1.86), no gene assigned.
- H + Malonyl_acyl_carrierprotein + Octanoyl_ACP → 3_oxodecanoyl_acp + ACP + CO2 in the cytosol. Octanoyl-[acyl-carrier protein]:malonyl-[acyl-carrier-protein] (EC 2.3.1.179, 2.3.1.180, 2.3.1.41), no gene assigned.
- NADP + R_3_Hydroxydecanoyl_acyl_carrier_protein ⇌ 3_oxodecanoyl_acp + H + NADPH in the cytosol. (3R)-3-Hydroxydecanoyl-[acyl-carrier-protein]:NADP+ oxidoreductase (EC 1.1.1.100, 2.3.1.85, 2.3.1.86), no gene assigned.
- CoA + hexadecanoyl_acp ⇌ ACP + Palmitoyl_CoA in the cytosol. hexadecanoyl-ACP:[acyl-carrier-protein] transferase, no gene assigned.
- ACP + Malonyl_CoA ⇌ CoA + Malonyl_acyl_carrierprotein in the cytosol. malonyl-ACP:[acyl-carrier-protein] transferase (EC 2.3.1.39, 2.3.1.85, 2.3.1.86), no gene assigned.
- Butyryl_ACP + H + Malonyl_acyl_carrierprotein → 3_Oxohexanoyl_acp + ACP + CO2 in the cytosol. butyryl-[acyl-carrier protein]:malonyl-[acyl-carrier-protein] (EC 2.3.1.179, 2.3.1.180, 2.3.1.41), no gene assigned.
- D_3_Hydroxyhexanoyl_acp + NADP ⇌ 3_Oxohexanoyl_acp + H + NADPH in the cytosol. (3R)-3-Hydroxyhexanoyl-[acyl-carrier-protein]:NADP+ oxidoreductase (EC 1.1.1.100, 2.3.1.85, 2.3.1.86), no gene assigned.
- ACP + Acetyl_CoA ⇌ Acetyl_ACP + CoA in the cytosol. acetyl-CoA:[acyl-carrier-protein] S-acetyltransferase (EC 2.3.1.179, 2.3.1.180, 2.3.1.38), no gene assigned.
- Acetyl_ACP + H + Malonyl_acyl_carrierprotein → ACP + Acetoacetyl_ACP + CO2 in the cytosol. Acyl-[acyl-carrier-protein]:malonyl-[acyl-carrier-protein] (EC 2.3.1.179, 2.3.1.180, 2.3.1.41), no gene assigned.
- NADP + R_3_Hydroxybutanoyl_acyl_carrier_protein ⇌ Acetoacetyl_ACP + H + NADPH in the cytosol. (3R)-3-Hydroxybutanoyl-[acyl-carrier protein]:NADP+ oxidoreductase (EC 1.1.1.100, 2.3.1.85, 2.3.1.86), no gene assigned.
- H + Hexanoyl_ACP + Malonyl_acyl_carrierprotein → 3_oxooctanoyl_acp + ACP + CO2 in the cytosol. hexanoyl-[acyl-carrier protein]:malonyl-[acyl-carrier-protein] (EC 2.3.1.179, 2.3.1.180, 2.3.1.41), no gene assigned.
- NADP + R_3_Hydroxyoctanoyl_acyl_carrier_protein ⇌ 3_oxooctanoyl_acp + H + NADPH in the cytosol. (3R)-3-Hydroxyoctanoyl-[acyl-carrier-protein]:NADP+ oxidoreductase (EC 1.1.1.100, 2.3.1.85, 2.3.1.86), no gene assigned.
- Dodecanoyl_ACP + H + Malonyl_acyl_carrierprotein → 3_oxotetradecanoyl_acp + ACP + CO2 in the cytosol. dodecanoyl-[acyl-carrier-protein]:malonyl-[acyl-carrier-protein] (EC 2.3.1.179, 2.3.1.180, 2.3.1.41), no gene assigned.
- HMA + NADP ⇌ 3_oxotetradecanoyl_acp + H + NADPH in the cytosol. (3R)-3-Hydroxytetradecanoyl-[acyl-carrier-protein]:NADP+ (EC 1.1.1.100, 2.3.1.85, 2.3.1.86), no gene assigned.
- Decanoyl_ACP + H + Malonyl_acyl_carrierprotein → 3_oxododecanoyl_acp + ACP + CO2 in the cytosol. Decanoyl-[acyl-carrier protein]:malonyl-[acyl-carrier-protein] (EC 2.3.1.179, 2.3.1.180, 2.3.1.41), no gene assigned.
- D_3_Hydroxydodecanoyl_acp + NADP ⇌ 3_oxododecanoyl_acp + H + NADPH in the cytosol. (3R)-3-Hydroxydodecanoyl-[acyl-carrier-protein]:NADP+ oxidoreductase (EC 1.1.1.100, 2.3.1.85, 2.3.1.86), no gene assigned.
- H + Malonyl_acyl_carrierprotein + Myristoyl_ACP → 3_oxohexadecanoyl_acp + ACP + CO2 in the cytosol. Tetradecanoyl-[acyl-carrier protein]:malonyl-[acyl-carrier-protein] (EC 2.3.1.179, 2.3.1.180, 2.3.1.41), no gene assigned.
- NADP + R_3_hydroxypalmitoyl_acyl_carrierprotein ⇌ 3_oxohexadecanoyl_acp + H + NADPH in the cytosol. (3R)-3-Hydroxypalmitoyl-[acyl-carrier-protein]:NADP+ oxidoreductase (EC 1.1.1.100, 2.3.1.85, 2.3.1.86), no gene assigned.
- D_3_Hydroxyhexanoyl_acp → 2E_Hexenoyl_acp in the cytosol. (3R)-3-Hydroxybutanoyl-[acyl-carrier-protein] hydro-lyase (EC 2.3.1.85, 2.3.1.86, 4.2.1.58), no gene assigned.
- 2E_Hexenoyl_acp + H + NADH → Hexanoyl_ACP + NAD in the cytosol. Hexanoyl-[acyl-carrier protein]:malonyl-CoA (EC 1.3.1.9, 2.3.1.86), no gene assigned.
- R_3_Hydroxybutanoyl_acyl_carrier_protein → But_2_enoyl_acyl_carrier_protein + H2O in the cytosol. (3R)-3-Hydroxybutanoyl-[acyl-carrier-protein] hydro-lyase (EC 4.2.1.58), no gene assigned.
- But_2_enoyl_acyl_carrier_protein + H + NADH → Butyryl_ACP + NAD in the cytosol. Butyryl-[acyl-carrier protein]:malonyl-CoA (EC 1.3.1.9, 2.3.1.86), no gene assigned.
- R_3_Hydroxydecanoyl_acyl_carrier_protein → 2E_Decenoyl_acp + H2O in the cytosol. (3R)-3-Hydroxybutanoyl-[acyl-carrier-protein] hydro-lyase (EC 2.3.1.85, 2.3.1.86, 4.2.1.58), no gene assigned.
- 2E_Decenoyl_acp + H + NADH → Decanoyl_ACP + NAD in the cytosol. Decanoyl-[acyl-carrier protein]:malonyl-CoA (EC 1.3.1.9, 2.3.1.86), no gene assigned.
- R_3_hydroxypalmitoyl_acyl_carrierprotein → H2O + Hexadecenoyl_ACP_C16 in the cytosol. (3R)-3-Hydroxypalmitoyl-[acyl-carrier-protein] hydro-lyase (EC 2.3.1.85, 2.3.1.86, 4.2.1.61), no gene assigned.
- 2E_Hexadecenoyl_acp + H + NADH → NAD + hexadecanoyl_acp in the cytosol. Hexadecanoyl-[acyl-carrier protein]:malonyl-CoA (EC 1.3.1.9, 2.3.1.86), no gene assigned.
- 2E_Dodecenoyl_acp + H + NADH → Dodecanoyl_ACP + NAD in the cytosol. Dodecanoyl-[acyl-carrier protein]:malonyl-CoA (EC 1.3.1.9, 2.3.1.86), no gene assigned.
- 2E_Tetradecenoyl_acp + H + NADH → Myristoyl_ACP + NAD in the cytosol. Tetradecanoyl-[acyl-carrier protein]:malonyl-CoA (EC 1.3.1.9, 2.3.1.86), no gene assigned.
- ATP + Acetyl_CoA + H2CO3 ⇌ ADP + H + Malonyl_CoA + Phosphate in the cytosol. Acetyl-CoA:carbon-dioxide ligase (ADP-forming) (EC 6.4.1.2), no gene assigned.
- ATP + CoA + H + Palmitate → AMP + PPi + Palmitoyl_CoA in the cytosol. Palmitate:CoA ligase (AMP-forming) (EC 6.2.1.3), no gene assigned.